# Cardiolipin Biosynthesis CL(14:0/i-21:0/i-22:0/24:0) (SMP0204301)

Organism: Homo sapiens
Category: Metabolic

## Summary
Cardiolipin (CL) is an important component of the inner mitochondrial membrane where it constitutes about 20% of the total lipid composition. It is essential for the optimal function of numerous enzymes that are involved in mitochondrial energy metabolism (Wikipedia). Cardiolipin biosynthesis occurs mainly in the mitochondria, but there also exists an alternative synthesis route for CDP-diacylglycerol that takes place in the endoplasmic reticulum. This second route may supplement this pathway. All membrane-localized enzymes are coloured dark green in the image. First, dihydroxyacetone phosphate (or glycerone phosphate) from glycolysis is used by the cytosolic enzyme glycerol-3-phosphate dehydrogenase [NAD(+)] to synthesize sn-glycerol 3-phosphate. Second, the mitochondrial outer membrane enzyme glycerol-3-phosphate acyltransferase esterifies an acyl-group to the sn-1 position of sn-glycerol 3-phosphate to form 1-acyl-sn-glycerol 3-phosphate (lysophosphatidic acid or LPA). Third, the enzyme 1-acyl-sn-glycerol-3-phosphate acyltransferase converts LPA into phosphatidic acid (PA or 1,2-diacyl-sn-glycerol 3-phosphate) by esterifying an acyl-group to the sn-2 position of the glycerol backbone. PA is then transferred to the inner mitochondrial membrane to continue cardiolipin synthesis. Fourth, magnesium-dependent phosphatidate cytidylyltransferase catalyzes the conversion of PA into CDP-diacylglycerol. Fifth, CDP-diacylglycerol--glycerol-3-phosphate 3-phosphatidyltransferase synthesizes phosphatidylglycerophosphate (PGP). Sixth, phosphatidylglycerophosphatase and protein-tyrosine phosphatase dephosphorylates PGP to form phosphatidylglycerol (PG). Last, cardiolipin synthase catalyzes the synthesis of cardiolipin by transferring a phosphatidyl group from a second CDP-diacylglycerol to PG. It requires a divalent metal cation cofactor.

## References
PMID 16678169, PMID 21173190, PMID 22409430, PMID 16460752, PMID 24549054, PMID 7772607, PMID 14702039, PMID 17974005